EMBL GEMs Anaerosalibacter massiliensis: Butanoate metabolism
Organism: Anaerosalibacter massiliensis
5 reactions and 5 genes.
The model file names no subsystems; reactions are grouped by the subsystem or pathway that their identifiers have in BiGG, VMH, KEGG or MetaCyc, so a group may be only a fragment of its pathway.

1. 4-hydroxybutanoyl-CoA dehydratase
   4-Hydroxybutanoyl-CoA → H2O + Vinylacetyl-CoA  (cytosol)
   Genes: WP_042679566.1

2. R R  butanediol dehydrogenase, EC 1.1.1.4
   NAD+ + R R 2 3 Butanediol ⇌ H+ + NADH + R Acetoin  (cytosol)
   Genes: WP_042679712.1

3. Butyrate kinase, EC 2.7.2.7
   ATP + Butyrate (n-C4:0) → ADP + Butanoyl phosphate  (cytosol)
   Genes: WP_097668005.1

4. Phosphate butyryltransferase, EC 2.3.1.19
   Butanoyl-CoA + Phosphate ⇌ CoA + Butanoyl phosphate  (cytosol)
   Genes: WP_042678449.1 or WP_042679304.1

5. HCO3 equilibration reaction, EC 4.2.1.1
   CO2 + H2O ⇌ H+ + Bicarbonate  (cytosol)
   Genes: none (spontaneous)